De Novo Triacylglycerol Biosynthesis TG(20:3(5Z,8Z,11Z)/20:4(8Z,11Z,14Z,17Z)/22:4(7Z,10Z,13Z,16Z)) (SMP0067888, PW068898)

Organism: Mus musculus
Category: Metabolic

Summary
A triglyceride (TG, triacylglycerol, TAG, or triacylglyceride) is an ester derived from glycerol and three fatty acids. Triglycerides are the main constituents of body fat in humans and other animals, as well as vegetable fat. They are also present in the blood to enable the bidirectional transference of adipose fat and blood glucose from the liver, and are a major component of human skin oils (Wikipedia). De novo biosynthesis of triglycerides is also known as the phosphatidic acid pathway, and it is mainly associated with the liver and adipose tissue. All membrane-localized enzymes are coloured dark green in the image. First, dihydroxyacetone phosphate (or glycerone phosphate) from glycolysis is used by the cytosolic enzyme glycerol-3-phosphate dehydrogenase [NAD(+)] to synthesize sn-glycerol 3-phosphate. Second, the mitochondrial outer membrane enzyme glycerol-3-phosphate acyltransferase esterifies an acyl-group to the sn-1 position of sn-glycerol 3-phosphate to form 1-acyl-sn-glycerol 3-phosphate (lysophosphatidic acid or LPA). The next three steps are localized to the endoplasmic reticulum membrane. The enzyme 1-acyl-sn-glycerol-3-phosphate acyltransferase converts LPA into phosphatidic acid (1,2-diacyl-sn-glycerol 3-phosphate) by esterifying an acyl-group to the sn-2 position of the glycerol backbone. Next, magnesium-dependent phosphatidate phosphatase catalyzes the conversion of phosphatidic acid into diacylglycerol. Last, the enzyme diacylglycerol O-acyltransferase synthesizes triacylglycerol from diacylglycerol and a fatty acyl-CoA.

Proteins
Diacylglycerol O-acyltransferase 1 (Dgat1, Q9Z2A7); Glycerol-3-phosphate acyltransferase 1, mitochondrial (Gpam, Q61586); Phosphatidate phosphatase LPIN1 (Lpin1, Q91ZP3); 1-acyl-sn-glycerol-3-phosphate acyltransferase beta (Agpat2, Q8K3K7); Glycerol-3-phosphate dehydrogenase [NAD(+)], cytoplasmic (Gpd1, P13707)

Metabolites
Adrenoyl-CoA; Coenzyme A; DG(20:3(5Z,8Z,11Z)/20:4(8Z,11Z,14Z,17Z)/0:0); Dihydroxyacetone phosphate; Eicosatetraenoyl-CoA; Glycerol 3-phosphate; Hydrogen Ion; LPA(20:3(5Z,8Z,11Z)/0:0); Meadoyl-CoA; NAD; NADH; PA(20:3(5Z,8Z,11Z)/20:4(8Z,11Z,14Z,17Z)); Phosphate; TG(20:3(5Z,8Z,11Z)/20:4(8Z,11Z,14Z,17Z)/22:4(7Z,10Z,13Z,16Z)); Water

Reactions
1. NADH + Dihydroxyacetone phosphate + Hydrogen Ion => NAD + Glycerol 3-phosphate; enzyme: Glycerol-3-phosphate dehydrogenase [NAD(+)], cytoplasmic (Gpd1)
2. Meadoyl-CoA + Glycerol 3-phosphate => Coenzyme A + LPA(20:3(5Z,8Z,11Z)/0:0); enzyme: Glycerol-3-phosphate acyltransferase 1, mitochondrial (Gpam)
3. Transport: LPA(20:3(5Z,8Z,11Z)/0:0) [Mitochondrial Outer Membrane] => LPA(20:3(5Z,8Z,11Z)/0:0) [Endoplasmic Reticulum Membrane]
4. LPA(20:3(5Z,8Z,11Z)/0:0) + Eicosatetraenoyl-CoA => Coenzyme A + PA(20:3(5Z,8Z,11Z)/20:4(8Z,11Z,14Z,17Z)); enzyme: 1-acyl-sn-glycerol-3-phosphate acyltransferase beta (Agpat2)
5. Water + PA(20:3(5Z,8Z,11Z)/20:4(8Z,11Z,14Z,17Z)) => DG(20:3(5Z,8Z,11Z)/20:4(8Z,11Z,14Z,17Z)/0:0) + Phosphate; enzyme: Phosphatidate phosphatase LPIN1 (Lpin1)
6. DG(20:3(5Z,8Z,11Z)/20:4(8Z,11Z,14Z,17Z)/0:0) + Adrenoyl-CoA => Coenzyme A + TG(20:3(5Z,8Z,11Z)/20:4(8Z,11Z,14Z,17Z)/22:4(7Z,10Z,13Z,16Z)); enzyme: Diacylglycerol O-acyltransferase 1 (Dgat1)

Linked pathways
Glycolysis via Dihydroxyacetone phosphate